One subsystem of AGORA2 Streptococcus agalactiae GB00557, a genome-scale metabolic model of Streptococcus agalactiae GB00557, version 2.01: 460 reactions and 127 genes (part 3 of 3).

302. Sodium Proton Antiporter (H:Na Is 1:1)
   H+ [extracellular space] + Sodium [cytosol] ⇌ H+ [cytosol] + Sodium [extracellular space]
   Genes: (SAG0329_RS120260 or SAG0329_RS115480) or ((SAG0329_RS120260 or SAG0329_RS115480) and unknown gene)

303. Transport of Ammonium ion, EC 3.2.1.18
   Ammonium [extracellular space] ⇌ Ammonium [cytosol]

304. Glucuronate transport in via proton symport Nisoldipine (M5) Glucuronide
   H+ [extracellular space] + Nisoldipine (M5) Glucuronide [extracellular space] → H+ [cytosol] + Nisoldipine (M5) Glucuronide [cytosol]

305. beta-glucuronidase reaction product export Nisoldipine (M5)
   Nisoldipine (M5) [cytosol] → Nisoldipine (M5) [extracellular space]

306. Glucuronate transport in via proton symport Norverapamil Glucuronide
   H+ [extracellular space] + Norverapamil Glucuronide [extracellular space] → H+ [cytosol] + Norverapamil Glucuronide [cytosol]

307. beta-glucuronidase reaction product export Norverapamil
   Norverapamil [cytosol] → Norverapamil [extracellular space]

308. Glucuronate transport in via proton symport N-Hydroxylated Phenacetin Glucuronide
   N-Hydroxylated Phenacetin Glucuronide [extracellular space] + H+ [extracellular space] → N-Hydroxylated Phenacetin Glucuronide [cytosol] + H+ [cytosol]

309. beta-glucuronidase reaction product export N-Hydroxylated Phenacetin
   N-Hydroxylated Phenacetin [cytosol] → N-Hydroxylated Phenacetin [extracellular space]

310. O2 transport in via diffusion
   O2 [extracellular space] → O2 [cytosol]

311. Glucuronate transport in via proton symport O-Desmethylepigalantamine Glucuronide
   H+ [extracellular space] + O-Desmethylepigalantamine Glucuronide [extracellular space] → H+ [cytosol] + O-Desmethylepigalantamine Glucuronide [cytosol]

312. beta-glucuronidase reaction product export O-Desmethylepigalantamine
   O-Desmethylepigalantamine [cytosol] → O-Desmethylepigalantamine [extracellular space]

313. Glucuronate transport in via proton symport O-Desmethylgalantamine Glucuronide
   H+ [extracellular space] + O-Desmethylgalantamine Glucuronide [extracellular space] → H+ [cytosol] + O-Desmethylgalantamine Glucuronide [cytosol]

314. beta-glucuronidase reaction product export O-Desmethylgalantamine
   O-Desmethylgalantamine [cytosol] → O-Desmethylgalantamine [extracellular space]

315. Glucuronate transport in via proton symport Etravarine Monohydroxylated Glucuronide (M7)
   H+ [extracellular space] + Etravarine Monohydroxylated Glucuronide (M7) [extracellular space] → H+ [cytosol] + Etravarine Monohydroxylated Glucuronide (M7) [cytosol]

316. beta-glucuronidase reaction product export Etravarine Monohydroxylated (M1  M2  M3)
   Etravarine Monohydroxylated (M1, M2, M3) [cytosol] → Etravarine Monohydroxylated (M1, M2, M3) [extracellular space]

317. Glucuronate transport in via proton symport Phenobarbital O-Glucuronide
   H+ [extracellular space] + Phenobarbital O-Glucuronide [extracellular space] → H+ [cytosol] + Phenobarbital O-Glucuronide [cytosol]

318. beta-glucuronidase reaction product export P-Hydroxyphenobarbital
   P-Hydroxyphenobarbital [cytosol] → P-Hydroxyphenobarbital [extracellular space]

319. L-phenylalanine reversible transport via proton symport
   H+ [extracellular space] + L-phenylalanine [extracellular space] ⇌ H+ [cytosol] + L-phenylalanine [cytosol]

320. Glucuronate transport in via proton symport 3-(3-Hydroxyphenyl)Propionate Glucuronide
   H+ [extracellular space] + 3-(3-Hydroxyphenyl)Propionate Glucuronide [extracellular space] → H+ [cytosol] + 3-(3-Hydroxyphenyl)Propionate Glucuronide [cytosol]

321. beta-glucuronidase reaction product export 3-(3-hydroxyphenyl)propionate
   p-hydroxyphenylpropionic acid [cytosol] → p-hydroxyphenylpropionic acid [extracellular space]

322. Glucuronate transport in via proton symport Phenacetin Glucuronide
   H+ [extracellular space] + Phenacetin Glucuronide [extracellular space] → H+ [cytosol] + Phenacetin Glucuronide [cytosol]

323. phosphate transport via ABC system, EC 3.6.3.27
   ATP [cytosol] + H2O [cytosol] + phosphate [extracellular space] → ADP [cytosol] + H+ [cytosol] + 2 phosphate [cytosol]
   Genes: (SAG0329_RS120135 or SAG0329_RS117925) and (SAG0329_RS117930 or SAG0329_RS120130) and (SAG0329_RS117920 or SAG0329_RS120140) and (SAG0329_RS120150 or SAG0329_RS120145 or SAG0329_RS117915)

324. Pantothenate transport via ECF transporter
   ATP [cytosol] + H2O [cytosol] + (R)-Pantothenate [extracellular space] → ADP [cytosol] + H+ [cytosol] + phosphate [cytosol] + (R)-Pantothenate [cytosol]

325. Glucuronate transport in via proton symport Probenecid Acyl Beta-D-Glucuronide
   H+ [extracellular space] + Probenecid Acyl Beta-D-Glucuronide [extracellular space] → H+ [cytosol] + Probenecid Acyl Beta-D-Glucuronide [cytosol]

326. beta-glucuronidase reaction product export Probenecid
   Probenecid [cytosol] → Probenecid [extracellular space]

327. Glucuronate transport in via proton symport Prontosil Glucuronide
   H+ [extracellular space] + Prontosil Glucuronide [extracellular space] → H+ [cytosol] + Prontosil Glucuronide [cytosol]

328. beta-glucuronidase reaction product export Prontosil
   Prontosil [cytosol] → Prontosil [extracellular space]

329. Glucuronate transport in via proton symport Propranolol Glucuronide
   H+ [extracellular space] + Propranolol Glucuronide [extracellular space] → H+ [cytosol] + Propranolol Glucuronide [cytosol]

330. beta-glucuronidase reaction product export Propranolol
   Propranolol [cytosol] → Propranolol [extracellular space]

331. L-proline transport via ABC system
   ATP [cytosol] + H2O [cytosol] + L-proline [extracellular space] → ADP [cytosol] + H+ [cytosol] + phosphate [cytosol] + L-proline [cytosol]
   Genes: SAG0329_RS116190 or SAG0329_RS0110600

332. Glucuronate transport in via proton symport Paroxetine Mii Glucuronide
   H+ [extracellular space] + Paroxetine Mii Glucuronide [extracellular space] → H+ [cytosol] + Paroxetine Mii Glucuronide [cytosol]

333. beta-glucuronidase reaction product export Paroxetine Mii
   Paroxetine Mii [cytosol] → Paroxetine Mii [extracellular space]

334. Glucuronate transport in via proton symport Paroxetine Mi Glucuronide
   H+ [extracellular space] + Paroxetine Mi Glucuronide [extracellular space] → H+ [cytosol] + Paroxetine Mi Glucuronide [cytosol]

335. beta-glucuronidase reaction product export Paroxetine Mi
   Paroxetine Mi [cytosol] → Paroxetine Mi [extracellular space]

336. Putrescine-ABC transport, EC 3.6.3.31
   ATP [cytosol] + H2O [cytosol] + Putrescine [extracellular space] → ADP [cytosol] + H+ [cytosol] + phosphate [cytosol] + Putrescine [cytosol]
   Genes: unknown gene and SAG0329_RS119635 and SAG0329_RS119625 and SAG0329_RS119630 and unknown gene and SAG0329_RS119640 and unknown gene

337. Glucuronate transport in via proton symport pitavastatin-glucuronide
   H+ [extracellular space] + pitavastatin-glucuronide [extracellular space] → H+ [cytosol] + pitavastatin-glucuronide [cytosol]

338. beta-glucuronidase reaction product export pitavastatin
   pitavastatin [cytosol] → pitavastatin [extracellular space]

339. Glucuronate transport in via proton symport pravastatin glucuronide
   H+ [extracellular space] + pravastatin glucuronide [extracellular space] → H+ [cytosol] + pravastatin glucuronide [cytosol]

340. beta-glucuronidase reaction product export pravastatin
   pravastatin [cytosol] → pravastatin [extracellular space]

341. Ubiquinone-8 uptake via ABC transporter
   ATP [cytosol] + H2O [cytosol] + Ubiquinone-8 [extracellular space] → ADP [cytosol] + H+ [cytosol] + phosphate [cytosol] + Ubiquinone-8 [cytosol]

342. Glucuronate transport in via proton symport Lactam N-Glucuronide Of R406
   H+ [extracellular space] + Lactam N-Glucuronide Of R406 [extracellular space] → H+ [cytosol] + Lactam N-Glucuronide Of R406 [cytosol]

343. beta-glucuronidase reaction product export R406
   R406 [cytosol] → R406 [extracellular space]

344. Glucuronate transport in via proton symport Glucuronide R529
   H+ [extracellular space] + Glucuronide R529 [extracellular space] → H+ [cytosol] + Glucuronide R529 [cytosol]

345. beta-glucuronidase reaction product export R529
   R529 [cytosol] → R529 [extracellular space]

346. beta-glucuronidase reaction product export regorafenib
   Regorafenib [cytosol] → Regorafenib [extracellular space]

347. Glucuronate transport in via proton symport Repaglinide Acyl-Beta-D-Glucuronide
   H+ [extracellular space] + Repaglinide Acyl-Beta-D-Glucuronide [extracellular space] → H+ [cytosol] + Repaglinide Acyl-Beta-D-Glucuronide [cytosol]

348. beta-glucuronidase reaction product export Repaglinide
   Repaglinide [cytosol] → Repaglinide [extracellular space]

349. riboflavin transport in via proton symport reversible
   H+ [extracellular space] + Riboflavin [extracellular space] ⇌ H+ [cytosol] + Riboflavin [cytosol]
   Genes: SAG0329_RS117530

350. Glucuronate transport in via proton symport SKF 104557 Carbamyl Glucuronide
   H+ [extracellular space] + SKF 104557 Carbamyl Glucuronide [extracellular space] → H+ [cytosol] + SKF 104557 Carbamyl Glucuronide [cytosol]

351. beta-glucuronidase reaction product export SKF 104557  (N-Despropyl Ropinirole)
   SKF 104557 (N-Despropyl Ropinirole) [cytosol] → SKF 104557 (N-Despropyl Ropinirole) [extracellular space]

352. Glucuronate transport in via proton symport SKF 96990 Glucuronide
   H+ [extracellular space] + SKF 96990 Glucuronide [extracellular space] → H+ [cytosol] + SKF 96990 Glucuronide [cytosol]

353. beta-glucuronidase reaction product export SKF 96990
   SKF 96990 [cytosol] → SKF 96990 [extracellular space]

354. Glucuronate transport in via proton symport SKF 89124 Glucuronide
   H+ [extracellular space] + SKF 89124 Glucuronide [extracellular space] → H+ [cytosol] + SKF 89124 Glucuronide [cytosol]

355. beta-glucuronidase reaction product export Hydroxy Ropinirole
   Hydroxy Ropinirole [cytosol] → Hydroxy Ropinirole [extracellular space]

356. Glucuronate transport in via proton symport rosuvastatin-glucuronide
   H+ [extracellular space] + rosuvastatin-glucuronide [extracellular space] → H+ [cytosol] + rosuvastatin-glucuronide [cytosol]

357. beta-glucuronidase reaction product export rosuvastatin
   rosuvastatin [cytosol] → rosuvastatin [extracellular space]

358. Glucuronate transport in via proton symport R-6-Hydroxywarfarin Glucuronate
   R-6-Hydroxywarfarin Glucuronate [extracellular space] + H+ [extracellular space] → R-6-Hydroxywarfarin Glucuronate [cytosol] + H+ [cytosol]

359. beta-glucuronidase reaction product export R-6-Hydroxywarfarin
   R-6-Hydroxywarfarin [cytosol] → R-6-Hydroxywarfarin [extracellular space]

360. Glucuronate transport in via proton symport R-7-Hydroxy Warfarin Glucuronate
   R-7-Hydroxy Warfarin Glucuronate [extracellular space] + H+ [extracellular space] → R-7-Hydroxy Warfarin Glucuronate [cytosol] + H+ [cytosol]

361. beta-glucuronidase reaction product export R-7-Hydroxywarfarin
   R-7-Hydroxywarfarin [cytosol] → R-7-Hydroxywarfarin [extracellular space]

362. Glucuronate transport in via proton symport R-8-Hydroxywarfarin Glucuronate
   R-8-Hydroxywarfarin Glucuronate [extracellular space] + H+ [extracellular space] → R-8-Hydroxywarfarin Glucuronate [cytosol] + H+ [cytosol]

363. beta-glucuronidase reaction product export R-8-Hydroxywarfarin
   R-8-Hydroxywarfarin [cytosol] → R-8-Hydroxywarfarin [extracellular space]

364. salicin transport via PEP:Pyr PTS
   Phosphoenolpyruvate [cytosol] + Salicin [extracellular space] → Pyruvate [cytosol] + Salicin 6-phosphate [cytosol]
   Genes: SAG0329_RS111105 and SAG0329_RS111260 and SAG0329_RS111260 and unknown gene and SAG0329_RS111260

365. D sorbitol transport via PEPPyr PTS
   Phosphoenolpyruvate [cytosol] + D-glucitol [extracellular space] → Pyruvate [cytosol] + D-Sorbitol 6-phosphate [cytosol]
   Genes: unknown genes and SAG0329_RS111105

366. beta-glucuronidase reaction product export Sb-611855 (Intermediate Of M3)
   Sb-611855 (Intermediate Of M3) [cytosol] → Sb-611855 (Intermediate Of M3) [extracellular space]

367. beta-glucuronidase reaction product export Sb_Y (Intermediate Of M4)
   Sb_Y (Intermediate Of M4) [cytosol] → Sb_Y (Intermediate Of M4) [extracellular space]

368. Glucuronate transport in via proton symport SCH 488128
   H+ [extracellular space] + SCH 488128 [extracellular space] → H+ [cytosol] + SCH 488128 [cytosol]

369. Glucuronate transport in via proton symport SCH 57871 Glucuronide
   H+ [extracellular space] + SCH 57871 Glucuronide [extracellular space] → H+ [cytosol] + SCH 57871 Glucuronide [cytosol]

370. beta-glucuronidase reaction product export SCH 57871
   SCH 57871 [cytosol] → SCH 57871 [extracellular space]

371. L-serine reversible transport via proton symport
   H+ [extracellular space] + L-serine [extracellular space] ⇌ H+ [cytosol] + L-serine [cytosol]

372. Glucuronate transport in via proton symport Nw 1689 Acyl Glucuronide
   H+ [extracellular space] + Nw 1689 Acyl Glucuronide [extracellular space] → H+ [cytosol] + Nw 1689 Acyl Glucuronide [cytosol]

373. beta-glucuronidase reaction product export Nw 1689 (N-Dealkylated Safinamide)
   Nw 1689 (N-Dealkylated Safinamide) [cytosol] → Nw 1689 (N-Dealkylated Safinamide) [extracellular space]

374. Glucuronate transport in via proton symport Sulfathiazole Glucuronide
   H+ [extracellular space] + Sulfathiazole Glucuronide [extracellular space] → H+ [cytosol] + Sulfathiazole Glucuronide [cytosol]

375. beta-glucuronidase reaction product export Sulfathiazole
   Sulfathiazole [cytosol] → Sulfathiazole [extracellular space]

376. Glucuronate transport in via proton symport simvastatin-acyl-glucuronide
   H+ [extracellular space] + simvastatin-acyl-glucuronide [extracellular space] → H+ [cytosol] + simvastatin-acyl-glucuronide [cytosol]

377. Glucuronate transport in via proton symport 2-Sulfamoylacetylphenol Glucuronide
   H+ [extracellular space] + 2-Sulfamoylacetylphenol Glucuronide [extracellular space] → H+ [cytosol] + 2-Sulfamoylacetylphenol Glucuronide [cytosol]

378. beta-glucuronidase reaction product export 2-Sulfamoylacetylphenol
   2-Sulfamoylacetylphenol [cytosol] → 2-Sulfamoylacetylphenol [extracellular space]

379. beta-glucuronidase reaction product export simvastatin dihydroxy acid form
   simvastatin dihydroxy acid form [cytosol] → simvastatin dihydroxy acid form [extracellular space]

380. Glucuronate transport in via proton symport SN38 glucuronide
   H+ [extracellular space] + SN38 glucuronide [extracellular space] → H+ [cytosol] + SN38 glucuronide [cytosol]

381. beta-glucuronidase reaction product export SN-38 (active metabolite of irinotecan)
   SN-38 [cytosol] → SN-38 [extracellular space]

382. sulfate transport in via proton symport
   H+ [extracellular space] + sulfate [extracellular space] ⇌ H+ [cytosol] + sulfate [cytosol]

383. spermidine transport via ABC system, EC 3.6.3.31
   ATP [cytosol] + H2O [cytosol] + Spermidine [extracellular space] → ADP [cytosol] + H+ [cytosol] + phosphate [cytosol] + Spermidine [cytosol]
   Genes: SAG0329_RS119635 and SAG0329_RS119625 and SAG0329_RS119630 and unknown gene and SAG0329_RS119640 and unknown genes

384. Glucuronate transport in via proton symport Sulfinpyrazone Glucuronide
   H+ [extracellular space] + Sulfinpyrazone Glucuronide [extracellular space] → H+ [cytosol] + Sulfinpyrazone Glucuronide [cytosol]

385. Glucuronate transport in via proton symport Sulfinpyrazone Sulfone Glucuronide
   H+ [extracellular space] + Sulfinpyrazone Sulfone Glucuronide [extracellular space] → H+ [cytosol] + Sulfinpyrazone Sulfone Glucuronide [cytosol]

386. beta-glucuronidase reaction product export Sulfinpyrazone Sulfone
   Sulfinpyrazone Sulfone [cytosol] → Sulfinpyrazone Sulfone [extracellular space]

387. beta-glucuronidase reaction product export Sulfinpyrazone
   Sulfinpyrazone [cytosol] → Sulfinpyrazone [extracellular space]

388. Glucuronate transport in via proton symport Sitagliptin M3 (Ether Glucuronide Conjugate Of A Hydroxylated Derivative)
   H+ [extracellular space] + Sitagliptin M3 (Ether Glucuronide Conjugate Of A Hydroxylated Derivative) [extracellular space] → H+ [cytosol] + Sitagliptin M3 (Ether Glucuronide Conjugate Of A Hydroxylated Derivative) [cytosol]

389. Glucuronate transport in via proton symport Sitagliptin M4 (N-Carbomyl Glucuronide Conjugate)
   H+ [extracellular space] + Sitagliptin M4 (N-Carbomyl Glucuronide Conjugate) [extracellular space] → H+ [cytosol] + Sitagliptin M4 (N-Carbomyl Glucuronide Conjugate) [cytosol]

390. beta-glucuronidase reaction product export Sitagliptin
   Sitagliptin [cytosol] → Sitagliptin [extracellular space]

391. Succinate transport via diffusion
   Succinate [cytosol] ⇌ Succinate [extracellular space]

392. sucrose transport via PEP:Pyr PTS, EC 2.7.1.69
   Phosphoenolpyruvate [cytosol] + Sucrose [extracellular space] → Pyruvate [cytosol] + Sucrose 6-phosphate [cytosol]
   Genes: SAG0329_RS113310 and SAG0329_RS111105 and SAG0329_RS113310 and unknown gene

393. Glucuronate transport in via proton symport S-4-Hydroxywarfarin Glucuronate
   S-4-Hydroxywarfarin Glucuronate [extracellular space] + H+ [extracellular space] → S-4-Hydroxywarfarin Glucuronate [cytosol] + H+ [cytosol]

394. beta-glucuronidase reaction product export S-4-Hydroxywarfarin
   S-4-Hydroxywarfarin [cytosol] → S-4-Hydroxywarfarin [extracellular space]

395. Glucuronate transport in via proton symport S-6-Hydroxywarfarin Glucuronate
   S-6-Hydroxywarfarin Glucuronate [extracellular space] + H+ [extracellular space] → S-6-Hydroxywarfarin Glucuronate [cytosol] + H+ [cytosol]

396. beta-glucuronidase reaction product export S-6-Hydroxywarfarin
   S-6-Hydroxywarfarin [cytosol] → S-6-Hydroxywarfarin [extracellular space]

397. Glucuronate transport in via proton symport N-(2-Methyl-3-Chlorophenyl)-Anthranilic Acid
   H+ [extracellular space] + N-(2-Methyl-3-Chlorophenyl)-Anthranilic Acid [extracellular space] → H+ [cytosol] + N-(2-Methyl-3-Chlorophenyl)-Anthranilic Acid [cytosol]

398. Glucuronate transport in via proton symport Troglitazone Glucuronide
   H+ [extracellular space] + Troglitazone Glucuronide [extracellular space] → H+ [cytosol] + Troglitazone Glucuronide [cytosol]

399. beta-glucuronidase reaction product export Troglitazone
   Troglitazone [cytosol] → Troglitazone [extracellular space]

400. thiamine transport via ABC system
   ATP [cytosol] + H2O [cytosol] + Thiamin [extracellular space] → ADP [cytosol] + H+ [cytosol] + phosphate [cytosol] + Thiamin [cytosol]
   Genes: 1154920.3.1975.peg

401. L-threonine reversible transport via proton symport
   H+ [extracellular space] + L-threonine [extracellular space] ⇌ H+ [cytosol] + L-threonine [cytosol]

402. beta-glucuronidase reaction product export thiomethyl-sulphoxide-conjugate-acetaminophen
   thiomethyl-sulphoxide-conjugate-acetaminophen [cytosol] → thiomethyl-sulphoxide-conjugate-acetaminophen [extracellular space]

403. beta-glucuronidase reaction product export Tolfenamic Acid 1A
   Tolfenamic Acid 1A [cytosol] → Tolfenamic Acid 1A [extracellular space]

404. beta-glucuronidase reaction product export Tolfenamic Acid 1B
   Tolfenamic Acid 1B [cytosol] → Tolfenamic Acid 1B [extracellular space]

405. beta-glucuronidase reaction product export Tolfenamic Acid 1X
   Tolfenamic Acid 1X [cytosol] → Tolfenamic Acid 1X [extracellular space]

406. beta-glucuronidase reaction product export Tolfenamic Acid 2A
   Tolfenamic Acid 2A [cytosol] → Tolfenamic Acid 2A [extracellular space]

407. beta-glucuronidase reaction product export Tolfenamic Acid 2
   Tolfenamic Acid 2 [cytosol] → Tolfenamic Acid 2 [extracellular space]

408. beta-glucuronidase reaction product export Tolfenamic Acid 3
   Tolfenamic Acid 3 [cytosol] → Tolfenamic Acid 3 [extracellular space]

409. beta-glucuronidase reaction product export Tolfenamic Acid 4
   Tolfenamic Acid 4 [cytosol] → Tolfenamic Acid 4 [extracellular space]

410. Glucuronate transport in via proton symport N-(2-Hydroxymethyl-3-Chlorophenyl)-Anthranilic Acid
   H+ [extracellular space] + N-(2-Hydroxymethyl-3-Chlorophenyl)-Anthranilic Acid [extracellular space] → H+ [cytosol] + N-(2-Hydroxymethyl-3-Chlorophenyl)-Anthranilic Acid [cytosol]

411. Glucuronate transport in via proton symport N-(2-Hydroxymethyl-3-Chloro-4-Hydroxyphenyl)-Anthranilic Acid
   H+ [extracellular space] + N-(2-Hydroxymethyl-3-Chloro-4-Hydroxyphenyl)-Anthranilic Acid [extracellular space] → H+ [cytosol] + N-(2-Hydroxymethyl-3-Chloro-4-Hydroxyphenyl)-Anthranilic Acid [cytosol]

412. Glucuronate transport in via proton symport N-(2-Formyl-3-Chlorophenyl) Anthranilic Acid
   H+ [extracellular space] + N-(2-Formyl-3-Chlorophenyl) Anthranilic Acid [extracellular space] → H+ [cytosol] + N-(2-Formyl-3-Chlorophenyl) Anthranilic Acid [cytosol]

413. Glucuronate transport in via proton symport Tolfenamic Acid M4A
   H+ [extracellular space] + Tolfenamic Acid M4A [extracellular space] → H+ [cytosol] + Tolfenamic Acid M4A [cytosol]

414. Glucuronate transport in via proton symport N-(2-Methyl-3- Chloro-4-Hydroxyphenyl)-Anthranilic Acid
   H+ [extracellular space] + N-(2-Methyl-3- Chloro-4-Hydroxyphenyl)-Anthranilic Acid [extracellular space] → H+ [cytosol] + N-(2-Methyl-3- Chloro-4-Hydroxyphenyl)-Anthranilic Acid [cytosol]

415. Glucuronate transport in via proton symport Tolfenamic Acid M5A
   H+ [extracellular space] + Tolfenamic Acid M5A [extracellular space] → H+ [cytosol] + Tolfenamic Acid M5A [cytosol]

416. Glucuronate transport in via proton symport Tolfenamic Acid M5B
   H+ [extracellular space] + Tolfenamic Acid M5B [extracellular space] → H+ [cytosol] + Tolfenamic Acid M5B [cytosol]

417. Glucuronate transport in via proton symport N-(2-Carboxy-3-Chlorophenyl)-Anthranilic Acid
   H+ [extracellular space] + N-(2-Carboxy-3-Chlorophenyl)-Anthranilic Acid [extracellular space] → H+ [cytosol] + N-(2-Carboxy-3-Chlorophenyl)-Anthranilic Acid [cytosol]

418. Glucuronate transport in via proton symport N-(2-Methyl-3-Chloro-4-Metoxyphenyl)-Anthranilic Acid
   H+ [extracellular space] + N-(2-Methyl-3-Chloro-4-Metoxyphenyl)-Anthranilic Acid [extracellular space] → H+ [cytosol] + N-(2-Methyl-3-Chloro-4-Metoxyphenyl)-Anthranilic Acid [cytosol]

419. beta-glucuronidase reaction product export Tolfenamic Acid
   Tolfenamic Acid [cytosol] → Tolfenamic Acid [extracellular space]

420. Glucuronate transport in via proton symport Telmisartan Glucuronide
   H+ [extracellular space] + Telmisartan Glucuronide [extracellular space] → H+ [cytosol] + Telmisartan Glucuronide [cytosol]

421. beta-glucuronidase reaction product export Telmisartan
   Telmisartan [cytosol] → Telmisartan [extracellular space]

422. beta-glucuronidase reaction product export thiomethyl-conjugate-acetaminophen
   thiomethyl-conjugate-acetaminophen [cytosol] → thiomethyl-conjugate-acetaminophen [extracellular space]

423. Glucuronate transport in via proton symport Tolcapone N-Acetyl Amino Glucuronide
   H+ [extracellular space] + Tolcapone N-Acetyl Amino Glucuronide [extracellular space] → H+ [cytosol] + Tolcapone N-Acetyl Amino Glucuronide [cytosol]

424. beta-glucuronidase reaction product export Tolcapone N-Acetyl Amino Metabolite
   Tolcapone N-Acetyl Amino Metabolite [cytosol] → Tolcapone N-Acetyl Amino Metabolite [extracellular space]

425. Glucuronate transport in via proton symport Tolcapone Amine Glucuronide
   H+ [extracellular space] + Tolcapone Amine Glucuronide [extracellular space] → H+ [cytosol] + Tolcapone Amine Glucuronide [cytosol]

426. beta-glucuronidase reaction product export Tolcapone Amine Derivative
   Tolcapone Amine Derivative [cytosol] → Tolcapone Amine Derivative [extracellular space]

427. Glucuronate transport in via proton symport Tolcapone 3-Beta-D-Glucuronide
   H+ [extracellular space] + Tolcapone 3-Beta-D-Glucuronide [extracellular space] → H+ [cytosol] + Tolcapone 3-Beta-D-Glucuronide [cytosol]

428. beta-glucuronidase reaction product export Tolcapone?è
   Tolcapone [cytosol] → Tolcapone [extracellular space]

429. beta-glucuronidase reaction product export Tempol Hydroxylamine
   Tempol Hydroxylamine [cytosol] → Tempol Hydroxylamine [extracellular space]

430. Glucuronate transport in via proton symport Tempol 1-O-Glucuronide And 4-O-Glucoside
   H+ [extracellular space] + Tempol 1-O-Glucuronide And 4-O-Glucoside [extracellular space] → H+ [cytosol] + Tempol 1-O-Glucuronide And 4-O-Glucoside [cytosol]

431. Glucuronate transport in via proton symport Tempol 4-O-Glucuronide
   H+ [extracellular space] + Tempol 4-O-Glucuronide [extracellular space] → H+ [cytosol] + Tempol 4-O-Glucuronide [cytosol]

432. beta-glucuronidase reaction product export Tempol 4-O-Glucoside
   Tempol 4-O-Glucoside [cytosol] → Tempol 4-O-Glucoside [extracellular space]

433. trehalose transport via PEP:Pyr PTS, EC 2.7.1.69
   Phosphoenolpyruvate [cytosol] + Trehalose [extracellular space] → Pyruvate [cytosol] + alpha,alpha-Trehalose 6-phosphate [cytosol]
   Genes: SAG0329_RS112510 and SAG0329_RS111105 and unknown gene and SAG0329_RS112510

434. L-tryptophan reversible transport via proton symport
   H+ [extracellular space] + L-tryptophan [extracellular space] ⇌ H+ [cytosol] + L-tryptophan [cytosol]

435. Glucuronate transport in via proton symport thiomethyl-sulphoxide-acetaminophen-glucuronide
   H+ [extracellular space] + thiomethyl-sulphoxide-acetaminophen-glucuronide [extracellular space] → H+ [cytosol] + thiomethyl-sulphoxide-acetaminophen-glucuronide [cytosol]

436. L-tyrosine reversible transport via proton symport
   H+ [extracellular space] + L-tyrosine [extracellular space] ⇌ H+ [cytosol] + L-tyrosine [cytosol]

437. uracil transport in via proton symport
   H+ [extracellular space] + uracil [extracellular space] → H+ [cytosol] + uracil [cytosol]
   Genes: SAG0329_RS119485 or WP_000174081.1

438. L-valine transport via ABC system
   ATP [cytosol] + H2O [cytosol] + L-valine [extracellular space] → ADP [cytosol] + H+ [cytosol] + phosphate [cytosol] + L-valine [cytosol]
   Genes: 1154920.3.1400_24.peg or 1154920.3.1401_25.peg or 1154920.3.1402_26.peg or 1154920.3.1403_23.peg or 1154920.3.1404_22.peg

439. L-valine reversible transport via proton symport
   H+ [extracellular space] + L-valine [extracellular space] ⇌ H+ [cytosol] + L-valine [cytosol]
   Genes: SAG0329_RS113580 or SAG0329_RS118150

440. L-Valine Transport in via Sodium Symport
   Sodium [extracellular space] + L-valine [extracellular space] → Sodium [cytosol] + L-valine [cytosol]
   Genes: 1154920.3.1455_27.peg

441. xanthine transport in via proton symport
   H+ [extracellular space] + Xanthine [extracellular space] → H+ [cytosol] + Xanthine [cytosol]
   Genes: 1154920.3.164.peg

442. Major Facilitator(MFS) TCDB:2.A.1.14.6
   Chloride [extracellular space] ⇌ Chloride [cytosol]
   Genes: SAG0329_RS113925 or SAG0329_RS117305

443. Transport of 1,4-Dihydroxy-2-naphthoate, hypothetical reaction
   1,4-Dihydroxy-2-naphthoate [extracellular space] ⇌ 1,4-Dihydroxy-2-naphthoate [cytosol]

444. cadmium transport out via antiport, reversible
   Cadmium [cytosol] + H+ [extracellular space] + potassium [extracellular space] ⇌ Cadmium [extracellular space] + H+ [cytosol] + potassium [cytosol]
   Genes: SAG0329_RS117340

445. potassium transport via uniport reversible (facilitated diffusion)
   potassium [extracellular space] ⇌ potassium [cytosol]

446. potassium proton antiporter irreversible
   H+ [extracellular space] + potassium [cytosol] → H+ [cytosol] + potassium [extracellular space]
   Genes: (SAG0329_RS113795 or SAG0329_RS113610) or (SAG0329_RS113800 or SAG0329_RS113605)

447. Zinc transport out via antiport
   H+ [extracellular space] + potassium [extracellular space] + Zinc [cytosol] ⇌ H+ [cytosol] + potassium [cytosol] + Zinc [extracellular space]
   Genes: SAG0329_RS117340

448. zinc transport via ABC system, EC 3.6.3.5
   ATP [cytosol] + H2O [cytosol] + Zinc [extracellular space] → ADP [cytosol] + H+ [cytosol] + phosphate [cytosol] + Zinc [cytosol]
   Genes: SAG0329_RS112660 and SAG0329_RS112655 and unknown gene

449. Copper transport via ABC system, EC 3.6.3.4
   ATP [cytosol] + Cu2+ [extracellular space] + H2O [cytosol] → ADP [cytosol] + Cu2+ [cytosol] + H+ [cytosol] + phosphate [cytosol]
   Genes: SAG0329_RS116960

450. Copper export via ATPase, EC 3.6.3, 3.6.3.4
   ATP [cytosol] + Cu2+ [cytosol] + H2O [cytosol] → ADP [cytosol] + Cu2+ [extracellular space] + H+ [cytosol] + phosphate [cytosol]
   Genes: SAG0329_RS116960

451. Glucuronate transport in via proton symport Hesperetin 3-O-Glucuronide (Aglycone Of Hesperidin)
   H+ [extracellular space] + Hesperetin 3-O-Glucuronide (Aglycone Of Hesperidin) [extracellular space] → H+ [cytosol] + Hesperetin 3-O-Glucuronide (Aglycone Of Hesperidin) [cytosol]

452. beta-glucuronidase reaction product export Hesperetin 3-O-Glucuronide (Aglycone Of Hesperidin)
   Hesperetin 3-O-Glucuronide (Aglycone Of Hesperidin) [cytosol] → Hesperetin 3-O-Glucuronide (Aglycone Of Hesperidin) [extracellular space]

453. Glucuronate transport in via proton symport Hesperetin 7-O-Glucuronide (Aglycone Of Hesperidin)
   H+ [extracellular space] + Hesperetin 7-O-Glucuronide (Aglycone Of Hesperidin) [extracellular space] → H+ [cytosol] + Hesperetin 7-O-Glucuronide (Aglycone Of Hesperidin) [cytosol]

454. beta-glucuronidase reaction product export Hesperetin 7-O-Glucuronide (Aglycone Of Hesperidin)
   Hesperetin 7-O-Glucuronide (Aglycone Of Hesperidin) [cytosol] → Hesperetin 7-O-Glucuronide (Aglycone Of Hesperidin) [extracellular space]

455. magnesium transport via ABC system, EC 3.6.3.2
   ATP [cytosol] + H2O [cytosol] + magnesium [extracellular space] → ADP [cytosol] + H+ [cytosol] + magnesium [cytosol] + phosphate [cytosol]

456. magnesium transport in/out via permease (no H+)
   magnesium [cytosol] ⇌ magnesium [extracellular space]
   Genes: (QOR44_RS04195 or WP_000812120.1) or (SAG0329_RS112275 or SAG0329_RS113235 or SAG0329_RS0110830)

457. D-ribose transport out via ABC system
   ATP [cytosol] + H2O [cytosol] + D-ribose [cytosol] → ADP [cytosol] + H+ [cytosol] + phosphate [cytosol] + D-ribose [extracellular space]
   Genes: SAG0329_RS118985 and SAG0329_RS118980 and SAG0329_RS118990 and SAG0329_RS118995

458. D-ribose transport via ABC system, EC 3.6.3.17
   ATP [cytosol] + H2O [cytosol] + D-ribose [extracellular space] → ADP [cytosol] + H+ [cytosol] + phosphate [cytosol] + D-ribose [cytosol]
   Genes: SAG0329_RS118995 and SAG0329_RS118980 and SAG0329_RS118990 and SAG0329_RS118985

459. Glucuronate transport in via proton symport N-(2-Methyl-3-Chloro-5-Hydroxyphenyl)-Anthranilic Acid
   H+ [extracellular space] + N-(2-Methyl-3-Chloro-5-Hydroxyphenyl)-Anthranilic Acid [extracellular space] → H+ [cytosol] + N-(2-Methyl-3-Chloro-5-Hydroxyphenyl)-Anthranilic Acid [cytosol]

460. beta-glucuronidase reaction product export N-(2-Methyl-3-Chloro-5-Hydroxyphenyl)-Anthranilic Acid
   N-(2-Methyl-3-Chloro-5-Hydroxyphenyl)-Anthranilic Acid [cytosol] → N-(2-Methyl-3-Chloro-5-Hydroxyphenyl)-Anthranilic Acid [extracellular space]

Subsystem: Transport, extracellular